paralleltestYl (jdtibochab/sensitivityAnalysis): Valine, leucine and isoleucine biosynthesis
Organism: Yarrowia lipolytica CLIB122
24 reactions and 13 genes.

- Pyruvate + H+ + 2-Oxobutanoate -> (S)-2-Aceto-2-hydroxybutanoate + CO2 in the mitochondrion. 2-aceto-2-hydroxybutanoate synthase, encoded by (YALI0C00253g) or (YALI0C09636g and YALI0C00253g).
- H+ + (S)-2-Aceto-2-hydroxybutanoate + NADPH -> NADP+ + (R)-2,3-Dihydroxy-3-methylpentanoate in the mitochondrion. ketol-acid reductoisomerase (2-aceto-2-hydroxybutanoate), encoded by YALI0D03135g.
- (R)-2,3-Dihydroxy-3-methylpentanoate -> H2O + (S)-3-Methyl-2-oxopentanoate in the mitochondrion. dihydroxy-acid dehydratase (2,3-dihydroxy-3-methylpentanoate), encoded by YALI0C23408g.
- 2-Oxoglutarate + L-Isoleucine <-> L-Glutamate + (S)-3-Methyl-2-oxopentanoate in the mitochondrion. isoleucine transaminase, encoded by YALI0D01265g.
- 2-Oxoglutarate + L-Leucine <-> L-Glutamate + 4-Methyl-2-oxopentanoate in the mitochondrion. leucine transaminase, encoded by YALI0D01265g.
- 2-Oxoglutarate + L-Valine <-> L-Glutamate + 3-Methyl-2-oxobutanoate in the mitochondrion. valine transaminase, mitochondiral, encoded by YALI0D01265g.
- H2O + 3-Methyl-2-oxobutanoate + Acetyl-CoA -> H+ + 3-Carboxy-3-hydroxy-4-methylpentanoate + CoA in the mitochondrion. 2-isopropylmalate synthase, encoded by YALI0B07447g.
- H+ + 3-Carboxy-4-methyl-2-oxopentanoate -> CO2 + 4-Methyl-2-oxopentanoate in the mitochondrion. 2-oxo-4-methyl-3-carboxypentanoate decarboxylation, encoded by YALI0D01265g.
- 3-Carboxy-2-hydroxy-4-methylpentanoate <-> H2O + 2-Isopropylmaleate in the cytosol. 3-isopropylmalate dehydratase, encoded by YALI0B01364g.
- H2O + 2-Isopropylmaleate <-> 3-Carboxy-3-hydroxy-4-methylpentanoate in the cytosol. 2-isopropylmalate hydratase, encoded by YALI0B01364g.
- 3-Carboxy-2-hydroxy-4-methylpentanoate + NAD+ -> H+ + 3-Carboxy-4-methyl-2-oxopentanoate + NADH in the cytosol. 3-isopropylmalate dehydrogenase, encoded by YALI0C00407g.
- H+ + 3-Carboxy-4-methyl-2-oxopentanoate -> 4-Methyl-2-oxopentanoate + CO2 in the cytosol. 2-oxo-4-methyl-3-carboxypentanoate decarboxylation, encoded by YALI0D01265g. Closed in the default model.
- 2 Pyruvate + H+ -> CO2 + 2-Acetolactate in the mitochondrion. acetolactate synthase, encoded by (YALI0C00253g) or (YALI0C09636g and YALI0C00253g).
- (R)-2,3-Dihydroxy-3-methylbutanoate -> H2O + 3-Methyl-2-oxobutanoate in the mitochondrion. dihydroxy-acid dehydratase (2,3-dihydroxy-3-methylbutanoate), encoded by YALI0C23408g.
- 2-Oxoglutarate + L-Isoleucine -> L-Glutamate + (S)-3-Methyl-2-oxopentanoate in the cytosol. isoleucine transaminase, encoded by YALI0D01265g. Closed in the default model.
- ATP + L-Isoleucine + TRNA(Ile) -> AMP + Diphosphate + L-Isoleucyl-tRNA(Ile) in the cytosol. isoleucyl-tRNA synthetase, encoded by YALI0A00264g.
- ATP + L-Isoleucine + TRNA(Ile) -> AMP + Diphosphate + L-Isoleucyl-tRNA(Ile) in the mitochondrion. isoleucyl-tRNA synthetase, encoded by YALI0C10780g.
- 2-Oxoglutarate + L-Leucine -> L-Glutamate + 4-Methyl-2-oxopentanoate in the cytosol. leucine transaminase, encoded by YALI0D01265g. Closed in the default model.
- ATP + L-Leucine + TRNA(Leu) -> AMP + Diphosphate + L-Leucyl-tRNA(Leu) in the cytosol. leucyl-tRNA synthetase, encoded by YALI0E24607g.
- ATP + L-Leucine + TRNA(Leu) -> AMP + Diphosphate + L-Leucyl-tRNA(Leu) in the mitochondrion. leucyl-tRNA synthetase, encoded by YALI0F02299g.
- 2-Oxoglutarate + L-Valine -> L-Glutamate + 3-Methyl-2-oxobutanoate in the cytosol. valine transaminase, encoded by YALI0D01265g. Closed in the default model.
- H2O + 3-Methyl-2-oxobutanoate + Acetyl-CoA -> H+ + 3-Carboxy-3-hydroxy-4-methylpentanoate + CoA in the cytosol. 2-isopropylmalate synthase, encoded by YALI0B07447g.
- ATP + L-Valine + TRNA(Val) -> AMP + Diphosphate + L-Valyl-tRNA(Val) in the cytosol. valyl-tRNA synthetase, encoded by YALI0F20218g.
- ATP + L-Valine + TRNA(Val) -> AMP + Diphosphate + L-Valyl-tRNA(Val) in the mitochondrion. valyl-tRNA synthetase, encoded by YALI0F20218g.